KEGG-1 (Salb-GEM): Caprolactam degradation
Organism: Streptomyces albus J1074
8 reactions and 28 genes.

1. Cyclohexanone,NADPH:oxygen oxidoreductase (6-hydroxylating 1,2-lactonizing) (R02231), EC 1.14.13.22
   NADPH + Oxygen + H+ + Cyclohexanone <=> H2O + NADP+ + epsilon-Caprolactone  (system)
   Genes: WP_003950243.1 or WP_003950399.1
   Note: Included by getKEGGModelFromOrganism (using HMMs)

2. epsilon-Caprolactone lactonohydrolase (R03751), EC 3.1.1.17, 3.1.1.83
   H2O + epsilon-Caprolactone <=> 6-Hydroxyhexanoic acid  (system)
   Genes: WP_003949257.1
   Note: Included by getKEGGModelFromOrganism (using HMMs)

3. N-cyclohexylformamide hydro-lyase (R05771), EC 4.2.1.103
   N-Cyclohexylformamide <=> H2O + Cyclohexyl isocyanide  (system)
   Genes: WP_015507813.1
   Note: Included by getKEGGModelFromOrganism (using HMMs)

4. dicarboxylate acyl-coa dehydrogenase (c6:0) (R06943), EC 1.3.99.-
   FAD + Adipyl-CoA <=> FADH2 + 5-Carboxy-2-pentenoyl-CoA  (system)
   Genes: WP_003950402.1 or WP_010640555.1 or WP_015508183.1 or WP_003951892.1 or WP_003952195.1 or WP_003948164.1 or WP_003946789.1 or WP_003951772.1
   Note: Included by getKEGGModelFromOrganism (using HMMs)

5. (3S)-3-hydroxyacyl-CoA hydro-lyase (R06942), EC 4.2.1.17
   H2O + 5-Carboxy-2-pentenoyl-CoA <=> (3S)-3-Hydroxyadipyl-CoA  (system)
   Genes: WP_003952055.1 or WP_003951578.1 or WP_003952017.1 or WP_003952196.1 or WP_003950965.1 or WP_003948346.1 or WP_003950078.1 or WP_003950197.1 or WP_003952073.1 or WP_003947401.1
   Note: Included by getKEGGModelFromOrganism (using HMMs)

6. (S)-3-hydroxyacyl-CoA:NAD+ oxidoreductase (R06941), EC 1.1.1.35, 1.1.1.157
   NAD+ + (3S)-3-Hydroxyadipyl-CoA <=> NADH + H+ + 3-Oxoadipyl-CoA  (system)
   Genes: WP_015506806.1 or WP_015506735.1 or WP_003950892.1 or WP_003947145.1 or WP_003950196.1 or WP_003952055.1 or WP_003951578.1
   Note: Included by getKEGGModelFromOrganism (using HMMs)

7. rxn12004 (R05098)
   6-Hydroxyhexan-6-olide => Adipate semialdehyde  (system)
   Note: Included by getKEGGModelFromOrganism (using HMMs). Spontaneous reaction

8. 6-oxohexanoate:NADP+ oxidoreductase (R05099), EC 1.2.1.4, 1.2.1.63
   H2O + NADP+ + Adipate semialdehyde <=> NADPH + H+ + Adipate  (system)
   Genes: WP_015508065.1
   Note: Included by getKEGGModelFromOrganism (using HMMs)